SRR9274819.asm1 (Gibbons-Lab/2021_microbiome_course_data): genome-scale metabolic model of an organism or community that the file does not name
File SRR9274819.asm1.xml.gz in the GitHub repository Gibbons-Lab/2021_microbiome_course_data.
Description: This model was built with CarveMe version 1.5.1

The model has 2219 reactions, 1410 metabolites and 552 genes. Metabolites by compartment: cytosol 961, extracellular space 229, periplasm 220.
The model file names no subsystems; reactions are grouped by the subsystem or pathway that their identifiers have in BiGG, VMH, KEGG or MetaCyc, so a group may be only a fragment of its pathway.

Subsystems (reactions, genes):
- Exchange and demand reactions: 228, 0
- Transport, Inner Membrane: 209, 97
- Transport: 164, 107
- Alternate Carbon Metabolism: 105, 76
- Cofactor and Prosthetic Group Biosynthesis: 105, 71
- Glycerophospholipid metabolism: 94, 9
- Nucleotide Salvage Pathway: 83, 45
- Transport, Outer Membrane Porin: 78, 1
- PHAs Metabolism: 73, 1
- Fatty Acid Metabolism: 66, 12
- Cell Envelope Biosynthesis: 48, 23
- Reactions with no subsystem: 46, 29
- Transport, extracellular: 45, 31
- Inorganic Ion Transport and Metabolism: 45, 39
- Amino Acid Metabolism: 40, 24
- Membrane Lipid Metabolism: 34, 4
- Arginine and proline metabolism: 33, 21
- Purine and Pyrimidine Biosynthesis: 28, 32
- Methionine Metabolism: 28, 22
- Glycolysis / Gluconeogenesis: 23, 25
- Tyrosine, Tryptophan, and Phenylalanine Metabolism: 23, 25
- Valine, leucine, and isoleucine metabolism: 20, 16
- Transport, Outer Membrane: 18, 0
- Cofactor and Prosthetic Group Metabolism: 18, 15
- Amino acids and related molecules: 16, 10
- Threonine and Lysine Metabolism: 16, 19
- Histidine metabolism: 16, 13
- Nucleotide Metabolism: 14, 14
- Pentose phosphate pathway: 14, 12
- Murein Recycling: 13, 8
- Cysteine Metabolism: 13, 13
- Butanoate metabolism: 13, 8
- Citric Acid Cycle: 13, 16
- Oxidative Phosphorylation: 13, 18
- Starch and sucrose metabolism: 13, 12
- Folate Metabolism: 13, 13
- Pyruvate metabolism: 12, 16
- Purine metabolism: 12, 10
- ATP-driven transport: 12, 14
- Alternate Carbon and Nitrogen source, Amines and Polyamines Metabolism: 11, 2
- Glycine and Serine Metabolism: 10, 16
- Xenobiotic tolerance: 10, 1
- Carbohydrates and related molecules: 9, 5
- Glycine, serine and threonine metabolism: 8, 8
- Polyprenyl Metabolism: 8, 3
- Metabolite Repair: 8, 1
- Nucleotides and nucleic acids: 8, 3
- Fructose and mannose metabolism: 7, 8
- Alanine and Aspartate Metabolism: 7, 12
- Secondary transporters: 7, 4
- Fatty acid activation: 7, 6
- Lipid Metabolism: 7, 3
- Glutamate metabolism: 7, 12
- Pentose and glucuronate interconversions: 6, 3
- Nitrogen metabolism: 6, 3
- Valine, leucine and isoleucine degradation: 6, 4
- Iron uptake and metabolism: 6, 2
- Transport, ABC system: 5, 9
- Transport of unknown mechanism: 5, 0
- Redox Metabolism: 5, 6
- Aromatic Compound degradation: 5, 2
- Pyrimidine metabolism: 5, 3
- Folate biosynthesis: 5, 3
- Murein Biosynthesis: 5, 4
- Lysine biosynthesis: 4, 3
- Thiamine metabolism: 4, 2
- Methylglyoxal Metabolism: 4, 8
- Transport, solvent extrusion: 4, 2
- Glyoxylate and dicarboxylate metabolism: 4, 4
- Glyoxylate Metabolism: 4, 3
- Sterol Biosynthesis: 4, 1
- Fatty acid synthesis: 4, 1
- Xylan Metabolism: 4, 2
- Anaplerotic Reactions: 4, 5
- Central Metabolism: 3, 3
- Lysine metabolism: 3, 4
- Amino acid metabolism: Valine, Leucine and Isoleucine biosynthesis: 3, 3
- Riboflavin metabolism: 3, 2
- Nucleotides: 3, 1
- Purine metabolism (De novo): 3, 4
- Tryptophan metabolism: 3, 5
- Nicotinate and nicotinamide metabolism: 3, 2
- Fatty Acid Degradation: 3, 7
- Phosphate and sulfur: 3, 0
- PEP-dependent transporter: 3, 2
- Galactose metabolism: 3, 2
- Carbohydrate Metabolism: 3, 1
- Vitamins and Cofactor Biosynthesis: 3, 1
- Vitamin B6 metabolism: 3, 1
- Cell Wall/Membrane/Envelope Metabolism: 3, 2
- Ubiquinone and other terpenoid-quinone biosynthesis: 2, 0
- Alanine, aspartate and glutamate metabolism: 2, 2
- Selenoamino acid metabolism: 2, 2
- Stickland Reaction: 2, 2
- Glycerolipid metabolism: 2, 7
- Lysine degradation: 2, 0
- Other Amino Acid Metabolism: 2, 3
- One carbon pool by folate: 2, 1
- Alternate Carbon, Ascorbate and Aldarate Metabolism: 2, 1
- NAD Metabolism: 2, 2
- Cholesterol metabolism: 2, 2
- Energy Production and Conversion: 2, 1
- Glucan Metabolism: 2, 2
- Lipids: 2, 1
- Mannan Metabolism: 2, 0
- Terpenoid backbone biosynthesis: 2, 1
- Inositol phosphate metabolism: 2, 1
- Propanoate metabolism: 2, 2
- Mannitol Metabolism: 2, 1
- Sulfur metabolism: 2, 0
- Channel-type facilitator: 2, 2
- Biomass and maintenance functions: 2, 1
- TCA cycle: 2, 3
- Gluconeogenesis: 2, 1
- Phosphonate and phosphate metabolism: 2, 1
- Inorganic polyphosphates metabolism: 2, 1
- Aminosugar metabolism: 2, 2
- 1 2 Propanediol Catabolism: 1, 0
- Pantothenate and CoA biosynthesis: 1, 0
- Aromatic Compounds Degradation, B Ketoadipate pathway: 1, 0
- Benzoate degradation: 1, 0
- Urea cycle and metabolism of amino groups: 1, 1
- Aromatic Acid Breakdown: 1, 1
- Aminosugars metabolism: 1, 1
- Alternate Carbon, Butanediol Metabolism: 1, 1
- Pyruvate Met: 1, 1
- aminophosphonate metabolism: 1, 0
- Coenzymes and prosthetic groups: 1, 1
- Amino acid metabolism: Cysteine and Methionine metabolism: 1, 1
- IMP Biosynthesis: 1, 2
- Phenylalanine, tyrosine and tryptophan biosynthesis: 1, 2
- beta-Alanine metabolism: 1, 1
- Cofactor and Prosthetic Group Biosynthesis, Pantothenate and CoA Biosynthesis: 1, 1
- Cell Envelope Biosynthesis, Cellulose Metabolism: 1, 1
- Other function: 1, 1
- Carbon metabolism: 1, 0
- Alternate Carbon and Nitrogen source, Ectoine Metabolism: 1, 1
- Alternate Carbon and Nitrogen source, D Amino acids Metabolism: 1, 0
- Pyrimidine catabolism: 1, 2
- Methionine Salvage: 1, 0
- Membrane bioenergetics: 1, 0
- Glutathione metabolism: 1, 1
- Hydrogen production: 1, 0
- Phenylacetyl-CoA pathway: 1, 1
- Sulfite metabolism: 1, 0
- Citrate cycle (TCA cycle): 1, 1
- Fatty acid elongation: 1, 1
- L-alpha-aminoadipic acid (L-AAA) biosynthesis: 1, 0
- Laminarine Metabolism: 1, 2
- Other: 1, 0
- NO3 transport: 1, 0
- Nitrite metabolism: 1, 1
- ORN transport: 1, 1
- Phenylalanine metabolism: 1, 0
- Aromatic Compounds Degradation, Phenylacetyl CoA Catabolom: 1, 0
- Pyruvate metabolism/TCA Reactions: 1, 1
- Calvin cycle/Pentose phosphate pathway: 1, 1
- CoA Biosynthesis: 1, 0
- Translation: 1, 2
- Raffinose Metabolism: 1, 1
- Alternate Carbon source: 1, 1
- Oxidoreduction of electron transfer metabolites: 1, 1
- Thiamin Biosynthesis: 1, 1
- Peptidoglycan Metabolism: 1, 1

Biomass reaction Biomass reaction: 0.000223 10-Formyltetrahydrofolate + 0.513689 L-Alanine + 0.000223 S-Adenosyl-L-methionine + 0.295792 L-Arginine + 0.241055 L-Asparagine + 0.241055 L-Aspartate + 54.1248 ATP + 0.005205 Calcium + 0.005205 Chloride + 0.000576 Coenzyme A + 0.0001 Co2+ + 0.133508 CTP + 0.000709 Copper + 0.09158 L-Cysteine + 0.026166 DATP + 0.027017 DCTP + 0.027017 DGTP + 0.026166 DTTP + 0.000223 Flavin adenine dinucleotide oxidized + 0.006715 Fe2+ + 0.007808 Iron (Fe3+) + 0.26316 L-Glutamine + 0.26316 L-Glutamate + 0.612638 Glycine + 0.215096 GTP + 48.6015 H2O + 0.094738 L-Histidine + 0.290529 L-Isoleucine + 0.195193 Potassium + 0.450531 L-Leucine + 0.343161 L-Lysine + 0.153686 L-Methionine + 0.008675 Magnesium + 0.000223 5,10-Methylenetetrahydrofolate + 0.000691 Manganese + 0.0001 Menaquinol 8 + 0.001831 Nicotinamide adenine dinucleotide + 0.000447 Nicotinamide adenine dinucleotide phosphate + 0.185265 L-Phenylalanine + 0.221055 L-Proline + 0.000223 Pyridoxal 5'-phosphate + 0.000223 Riboflavin C17H20N4O6 + 0.215792 L-Serine + 0.004338 Sulfate + 0.000223 5,6,7,8-Tetrahydrofolate + 0.000223 Thiamine diphosphate + 0.253687 L-Threonine + 0.056843 L-Tryptophan + 0.137896 L-Tyrosine + 0.1 Undecaprenyl-diphospho-N-acetylmuramoyl-(N-acetylglucosamine)-L-ala-D-glu-meso-2,6-diaminopimeloyl-D-ala-D-ala + 0.144104 UTP + 0.423162 L-Valine + 0.000341 Zinc => 53.95 ADP + 53.95 H+ + 53.9457 Phosphate + 0.773903 Diphosphate